Ubiquinone and other terpenoid-quinone biosynthesis in Salmonella enterica subsp enterica serovar Typhimurium str ST1660 06
Subsystem of AGORA2 Salmonella enterica subsp enterica serovar Typhimurium str ST1660 06, a genome-scale metabolic model of Salmonella enterica subsp enterica serovar Typhimurium str ST1660 06, version 2.01. It holds 24 reactions and 18 genes.

reaction | equation | compartment | EC | gene rule | PMID
oxidoreductase | 2-Octaprenyl-3-methyl-6-methoxy-1,4-benzoquinone + NADPH + O2 => H2O + NADP+ + 2-Octaprenyl-3-methyl-5-hydroxy-6-methoxy-1,4-benzoquinone | cytosol | 1.14.13.- | 1141101.3.500_16.peg | -
3-demethylubiquinone-9 3-o-methyltransferase | S-Adenosyl-L-methionine + 2-Octaprenyl-3-methyl-5-hydroxy-6-methoxy-1,4-benzoquinone <=> S-Adenosyl-L-homocysteine + Ubiquinone-8 | cytosol | 2.1.1.64 | 1141101.3.2196_11.peg or 1141101.3.2196_11.peg | -
S-adenosylmethione:2-demthylmenaquinone methyltransferase (menaquinone 8) | 2-Demethylmenaquinone 8 + S-Adenosyl-L-methionine <=> S-Adenosyl-L-homocysteine + H+ + Menaquinone 8 | cytosol | - | 1141101.3.4053.peg | -
S-adenosylmethione:2-demthylmenaquinole methyltransferase (menaquinone 8) | 2-Demethylmenaquinol 8 + S-Adenosyl-L-methionine => S-Adenosyl-L-homocysteine + H+ + Menaquinol 8 | cytosol | 2.1.1.163 | - | -
Chorismate pyruvate lyase | chorismate => 4-hydroxybenzoate + Pyruvate | cytosol | 4.1.3.40 | 1141101.3.4331_1.peg | -
Hydroxybenzoate octaprenyltransferase | 4-hydroxybenzoate + all-trans-Octaprenyl diphosphate => 3-Octaprenyl-4-hydroxybenzoate + Diphosphate | cytosol | 2.5.1.39 | 1141101.3.4332_4.peg | -
Octaprenyl-hydroxybenzoate decarboxylase | 3-Octaprenyl-4-hydroxybenzoate + H+ => 2-Octaprenylphenol + CO2 | cytosol | 4.1.1.- | 1141101.3.4061_6.peg | -
R04987 | 2-Octaprenylphenol + H+ + NADPH + O2 => 2-Octaprenyl-6-hydroxyphenol + H2O + NADP+ | cytosol | 1.14.13.- | 1141101.3.3036.peg | -
2-octaprenyl-6-hydroxyphenol methylase | 2-Octaprenyl-6-hydroxyphenol + S-Adenosyl-L-methionine => 2-Octaprenyl-6-methoxyphenol + S-Adenosyl-L-homocysteine + H+ | cytosol | 2.1.1.222, 2.1.1.64 | 1141101.3.2196_11.peg or 1141101.3.2196_11.peg | -
2-octaprenyl-6-methoxyphenol hydroxylase | 2-Octaprenyl-6-methoxyphenol + O2 => 2-Octaprenyl-6-methoxy-1,4-benzoquinone + H2O | cytosol | 1.14.13.- | 1141101.3.3037.peg | -
2-octaprenyl-6-methoxyphenol hydroxylase (anaerobic) | 2-Octaprenyl-6-methoxyphenol + 2 ATP + 3 H2O + NAD+ => 2-Octaprenyl-6-methoxy-1,4-benzoquinol + 2 ADP + 3 H+ + NADH + 2 phosphate | cytosol | 1.14.13.- | - | -
2-Octaprenyl-6-methoxy-benzoquinol methylase | 2-Octaprenyl-6-methoxy-1,4-benzoquinol + S-Adenosyl-L-methionine => 2-Octaprenyl-3-methyl-6-methoxy- 1,4-benzoquinol + S-Adenosyl-L-homocysteine + H+ | cytosol | 2.1.1.201 | - | -
2-Octaprenyl-3-methyl-6-methoxy-1,4-benzoquinol hydroxylase (anaerobic) | 2-Octaprenyl-3-methyl-6-methoxy- 1,4-benzoquinol + 2 ATP + 3 H2O + NAD+ => 2-Octaprenyl-3-methyl-5-hydroxy-6-methoxy-1,4-benzoquinol + 2 ADP + 3 H+ + NADH + 2 phosphate | cytosol | 1.14.13.- | - | -
3-Dimethylubiquinonol 3-methyltransferase | 2-Octaprenyl-3-methyl-5-hydroxy-6-methoxy-1,4-benzoquinol + S-Adenosyl-L-methionine => S-Adenosyl-L-homocysteine + H+ + Ubiquinol-8 | cytosol | 2.1.1.64 | - | -
2-Octaprenylphenol hydroxylase (anaerobic) | 2-Octaprenylphenol + 2 ATP + 3 H2O + NAD+ => 2-Octaprenyl-6-hydroxyphenol + 2 ADP + 3 H+ + NADH + 2 phosphate | cytosol | - | - | -
isochorismate synthase | chorismate <=> Isochorismate | cytosol | 5.4.99.6 | 1141101.3.2231.peg | -
2-succinyl-5-enolpyruvyl-6-hydroxy-3-cyclohexene-1-carboxylic-acid synthase | 2-Oxoglutarate + H+ + Isochorismate => 2-Succinyl-5-enolpyruvyl-6-hydroxy-3-cyclohexene-1-carboxylate + CO2 | cytosol | 2.2.1.9 | 1141101.3.2230.peg | -
2-succinyl-6-hydroxy-2,4-cyclohexadiene-1-carboxylate synthase | 2-Succinyl-5-enolpyruvyl-6-hydroxy-3-cyclohexene-1-carboxylate => 2-Succinyl-6-hydroxy-2,4-cyclohexadiene-1-carboxylate + Pyruvate | cytosol | 4.2.99.20 | 1141101.3.2229.peg | -
O-succinylbenzoate-CoA synthase | 2-Succinyl-6-hydroxy-2,4-cyclohexadiene-1-carboxylate => H2O + o-Succinylbenzoate | cytosol | 4.2.1.- | 1141101.3.2227.peg | -
o-succinylbenzoate-CoA ligase | ATP + CoA + o-Succinylbenzoate => AMP + Diphosphate + O-Succinylbenzoyl-CoA | cytosol | 6.2.1.26 | 1141101.3.2226.peg | -
1,4-dihydroxy-2-naphthoyl-CoA synthase | H+ + O-Succinylbenzoyl-CoA => 1,4-Dihydroxy-2-naphthoyl-CoA + H2O | cytosol | - | AX02_RS16305 or AX02_RS20710 | -
1,4-dihydroxy-2-naphthoyl-CoA hydrolase | 1,4-Dihydroxy-2-naphthoyl-CoA + H2O => CoA + 1,4-Dihydroxy-2-naphthoate + H+ | cytosol | - | 1141101.3.1197.peg | -
1,4-dihydroxy-2-naphthoate octaprenyltransferase | 1,4-Dihydroxy-2-naphthoate + all-trans-Octaprenyl diphosphate => 2-Demethylmenaquinone 8 + CO2 + H+ + Diphosphate | cytosol | - | 1141101.3.4184.peg | -
naphthoate synthase | O-Succinylbenzoyl-CoA => CoA + 1,4-Dihydroxy-2-naphthoate | cytosol | 4.1.3.36 | 1141101.3.2228.peg | -

Genes: 1141101.3.500_16.peg, 1141101.3.3037.peg, 1141101.3.4053.peg, 1141101.3.4331_1.peg, 1141101.3.4184.peg, AX02_RS16305, AX02_RS20710, 1141101.3.2196_11.peg, 1141101.3.4332_4.peg, 1141101.3.2231.peg, 1141101.3.1197.peg, 1141101.3.3036.peg, 1141101.3.2228.peg, 1141101.3.4061_6.peg, 1141101.3.2230.peg, 1141101.3.2229.peg, 1141101.3.2226.peg, 1141101.3.2227.peg